AGORA2 Escherichia coli KTE5: Ascorbate and aldarate metabolism
Organism: Escherichia coli KTE5
8 reactions and 15 genes.

- 2-Dehydro-3-deoxy-L-pentonate → 2,5-Dioxopentanoate + Water in the cytosol. 2-Dehydro-3-deoxy-L-arabinonate hydro-lyase (EC 4.2.1.43), encoded by WP_000048190.1 or WCE_RS14520.
- L-ascorbate-6-phosphate + Water → 3-keto-L-gulonate-6-phosphate + proton in the cytosol. L-ascorbate 6-phosphate lactonase (EC 3.1.1.-), encoded by WCE_RS02355.
- D-Galactarate → 5-Dehydro-4-deoxy-D-glucarate + Water in the cytosol. galactarate dehydratase (EC 4.2.1.42), encoded by WCE_RS08160 or (WP_001226621.1 or WCE_RS04930 or WCE_RS14580 or WP_032141086.1 or WP_000699433.1 or WCE_RS14590).
- 5-Dehydro-4-deoxy-D-glucarate → 2-Hydroxy-3-oxopropanoate + Pyruvate in the cytosol. 5-dehydro-4-deoxyglucarate aldolase (EC 4.1.2.20), encoded by WCE_RS08170.
- 2-Hydroxy-3-oxopropanoate + Pyruvate ⇌ 2-Dehydro-3-deoxy-D-glucarate in the cytosol. 2-dehydro-3-deoxyglucarate aldolase (EC 4.1.2.20), encoded by WCE_RS08170.
- D-glucarate(2-) → 5-Dehydro-4-deoxy-D-glucarate + Water in the cytosol. glucarate dehydratase (EC 4.2.1.40), encoded by WCE_RS10310 or WP_000211789.1 or WP_000098250.1.
- D-glucarate(2-) → 2-Dehydro-3-deoxy-D-glucarate + Water in the cytosol. D-glucarate hydro-lyase (EC 4.2.1.40), encoded by WCE_RS10310 or WP_000211789.1 or WP_000098250.1.
- L-gulono-1,4-lactone + Water ⇌ L-gulonate + proton in the cytosol. L-Gulono-1,4-lactone lactonohydrolase, encoded by WP_000635525.1.